Galactose metabolism in Salmonella enterica subsp enterica serovar Newport str CVM 21554
Subsystem of AGORA2 Salmonella enterica subsp enterica serovar Newport str CVM 21554, a genome-scale metabolic model of Salmonella enterica subsp enterica serovar Newport str CVM 21554, version 2.01. It holds 8 reactions and 7 genes.

1. galactonate dehydratase, EC 4.2.1.6
   D-Galactonate -> 2-Dehydro-3-deoxy-D-galactonate + Water  (cytosol)
   Genes: SEEN554_17095

2. 2-dehydro-3-deoxygalactonokinase, EC 2.7.1.58
   2-Dehydro-3-deoxy-D-galactonate + ATP -> 2-Dehydro-3-deoxy-D-galactonate 6-phosphate + ADP + proton  (cytosol)
   Genes: SEEN554_17085

3. 2-dehydro-3-deoxy-6-phosphogalactonate aldolase, EC 4.1.2.21
   2-Dehydro-3-deoxy-D-galactonate 6-phosphate <-> Glyceraldehyde 3-phosphate + Pyruvate  (cytosol)
   Genes: SEEN554_17090

4. Galactokinase, EC 2.7.1.6
   ATP + D-Galactose -> ADP + D-galactopyranose 1-phosphate + proton  (cytosol)
   Genes: SEEN554_09435

5. UDPglucose-Hexose-1-Phosphate Uridylyltransferase, EC 2.7.7.12
   D-galactopyranose 1-phosphate + UDPglucose <-> D-Glucose 1-phosphate + UDP-D-galactose(2-)  (cytosol)

6. UTP-Glucose-1-Phosphate Uridylyltransferase, EC 2.7.7.9
   D-Glucose 1-phosphate + proton + UTP <-> Diphosphate + UDPglucose  (cytosol)
   Genes: SEEN554_02580

7. UDPglucose 4-Epimerase, EC 5.1.3.2
   UDPglucose <-> UDP-D-galactose(2-)  (cytosol)
   Genes: SEEN554_09425

8. Galactitol-1-phosphate dehydrogenase, EC 1.1.1.251
   Galactitol 1-phosphate + Nicotinamide adenine dinucleotide <-> proton + Nicotinamide adenine dinucleotide - reduced + D-Tagatose 6-phosphate  (cytosol)
   Genes: SEEN554_19950